AGORA2 Lactobacillus acidophilus ATCC 4796: Methionine and cysteine metabolism
Organism: Lactobacillus acidophilus ATCC 4796
14 reactions and 18 genes.
Reactions are grouped by the subsystem they have in other AGORA2 strains.

- Acetyl-CoA + L-homoserine <=> O-Acetyl-L-homoserine + CoA in the cytoplasm. homoserine O-trans-acetylase (EC 2.3.1.31), encoded by 525306.3.936.peg.
- L-Methionine Sulfoxide + Reduced thioredoxin <=> H2O + L-methionine + Oxidized thioredoxin in the cytoplasm. L-methionine-S-oxide reductase, reversible (EC 1.8.4.13, 1.8.4.14), encoded by 525306.3.peg.907.
- ATP + H2O + L-methionine => S-Adenosyl-L-methionine + phosphate + Diphosphate in the cytoplasm. Methionine Adenosyltransferase (EC 2.5.1.6), encoded by 525306.3.peg.145.
- S-Adenosyl-L-methionine + L-homocysteine => S-Adenosyl-L-homocysteine + H+ + L-methionine in the cytoplasm. homocysteine S-methyltransferase (EC 2.1.1.10), encoded by 525306.3.672.peg.
- S-Adenosyl-L-homocysteine + H2O <=> Adenine + S-Ribosyl-L-homocysteine in the cytoplasm. S-adenosylhomocysteine nucleosidase reversible (EC 3.2.2.9), encoded by 525306.3.peg.494.
- S-Ribosyl-L-homocysteine => 4,5-dihydroxy-2,3-pentanedione + L-homocysteine in the cytoplasm. S-ribosylhomocysteine cleavage enzyme (EC 4.4.1.21), encoded by 525306.3.peg.784 or 525306.3.peg.793.
- L-homocysteine + L-serine => L-cystathionine + H2O in the cytoplasm. Cystathionine Beta-Synthase (EC 4.2.1.22), encoded by 525306.3.789_8.peg or 525306.3.937_5.peg.
- L-cystathionine + H2O => 2-Oxobutanoate + L-cysteine + Ammonium in the cytoplasm. Cystathionine G-Lyase (EC 4.4.1.1), encoded by 525306.3.peg.791 or 525306.3.peg.792.
- L-cysteine + H2O => Hydrogen sulfide + Ammonium + Pyruvate in the cytoplasm. Cysteine Desulfhydrase (EC 4.4.1.1), encoded by 525306.3.peg.791 and 525306.3.peg.792.
- O-Acetyl-L-serine + Hydrogen sulfide => Acetate + L-cysteine + H+ in the cytoplasm. cysteine synthase (EC 2.5.1.47), encoded by 525306.3.789_8.peg or 525306.3.937_5.peg.
- O-Acetyl-L-serine + Reduced thioredoxin + thiosulfate(2-) <=> Acetate + L-cysteine + H+ + Sulfite + Oxidized thioredoxin in the cytoplasm. cysteine synthase (Thiosulfate) (EC 2.5.1.47), encoded by 525306.3.peg.789 or 525306.3.peg.937.
- L-cystathionine + H2O => L-homocysteine + Ammonium + Pyruvate in the cytoplasm. cystathionine b-lyase (EC 4.4.1.8), encoded by 525306.3.417_12.peg.
- Acetyl-CoA + L-serine => O-Acetyl-L-serine + CoA in the cytoplasm. Serine acetyltransferase (EC 2.3.1.30), encoded by 525306.3.149_2.peg or 525306.3.525_3.peg.
- L-serine => Ammonium + Pyruvate in the cytoplasm. L-Serine Ammonia-Lyase Ec:4.3.1.17, encoded by 525306.3.peg.1088 and 525306.3.peg.1089.